Pathway: Inositol phosphate metabolism - Sphingobium sp. RAC03
KEGG pathway sphr00562
Organism: Sphingobium sp. RAC03 (Prokaryotes > Bacteria > Alphaproteobacteria > Sphingobium)
The steps and any description are KEGG's general ones. This genome's genes are matched to them by orthology.
Class: Metabolism > Carbohydrate metabolism

Reactions:
* 1D-myo-Inositol 3-phosphate => myo-Inositol. 1D-myo-Inositol 3-phosphate + H2O <=> myo-Inositol + Orthophosphate (R01187, EC 3.1.3.25). Catalysed by myo-inositol-1(or 4)-monophosphatase: BSY17_171, BSY17_1500.
* 1-Phosphatidyl-D-myo-inositol => Inositol 1-phosphate. 1-Phosphatidyl-D-myo-inositol + H2O <=> Inositol 1-phosphate + 1,2-Diacyl-sn-glycerol (R03332, EC 3.1.4.3). Catalysed by phospholipase C: BSY17_988.
* Inositol 1-phosphate => myo-Inositol. Inositol 1-phosphate + H2O <=> myo-Inositol + Orthophosphate (R01185, EC 3.1.3.25). Catalysed by myo-inositol-1(or 4)-monophosphatase: BSY17_171, BSY17_1500.
* 3-Oxopropanoate => Acetyl-CoA. 3-Oxopropanoate + CoA + NAD+ <=> Acetyl-CoA + CO2 + NADH + H+ (R00705, EC 1.2.1.18, 1.2.1.27). Catalysed by malonate-semialdehyde dehydrogenase (acetylating) / methylmalonate-semialdehyde dehydrogenase: mmsA (BSY17_3768), mmsA (BSY17_2707).
* 3-Oxopropanoate => Acetyl-CoA. 3-Oxopropanoate + CoA + NADP+ <=> Acetyl-CoA + CO2 + NADPH + H+ (R00706, EC 1.2.1.18). Catalysed by malonate-semialdehyde dehydrogenase (acetylating) / methylmalonate-semialdehyde dehydrogenase: mmsA.
* Glycerone phosphate => D-Glyceraldehyde 3-phosphate. D-Glyceraldehyde 3-phosphate <=> Glycerone phosphate (R01015, EC 5.3.1.1). Catalysed by triosephosphate isomerase (TIM): tpiA (BSY17_2775).
* myo-Inositol 4-phosphate => myo-Inositol. myo-Inositol 4-phosphate + H2O <=> myo-Inositol + Orthophosphate (R01186, EC 3.1.3.25). Catalysed by myo-inositol-1(or 4)-monophosphatase: BSY17_171, BSY17_1500.
* Phytic acid => D-myo-Inositol 1,2,4,5,6-pentakisphosphate. Phytic acid + H2O <=> D-myo-Inositol 1,2,4,5,6-pentakisphosphate + Orthophosphate (R03371, EC 3.1.3.8). Catalysed by 3-phytase: BSY17_1112.
